GCA_900475675.1 (dienerlab/2026_strain_course): 3-chlorotoluene degradation II
Organism: an organism or community that the file does not name
8 reactions and 3 genes.

1. 4-hydroxybenzaldehyde:NAD+ oxidoreductase (rxn00957_c0), EC 1.2.1.28
   H2O + NAD + p-Hydroxybenzaldehyde <=> 2 H+ + NADH + 4-Hydroxybenzoate  (cytosol)
   Genes: LS483403_1_545

2. Benzaldehyde:NAD+ oxidoreductase (rxn01032_c0), EC 1.2.1.28
   H2O + NAD + Benzaldehyde <=> 2 H+ + NADH + Benzoate  (cytosol)
   Genes: LS483403_1_545

3. Phenylethylalcohol:NAD+ oxidoreductase (rxn01902_c0), EC 1.1.1.1
   NAD + 2-phenylethanol <=> H+ + NADH + alpha-Tolualdehyde  (cytosol)
   Genes: LS483403_1_1161 or LS483403_1_204

4. 4-Hydroxyphenylethanol:NAD+ oxidoreductase (rxn02996_c0), EC 1.1.1.1
   NAD + Tyrosol <=> H+ + NADH + 4-Hydroxyphenylacetaldehyde  (cytosol)
   Genes: LS483403_1_1161 or LS483403_1_204

5. p-Methylbenzaldehyde:NADP+ oxidoreductase (rxn03601_c0), EC 1.2.1.28
   H2O + NADP + p-Tolualdehyde <=> 2 H+ + NADPH + Toluate  (cytosol)

6. rxn03934 (rxn03934_c0), EC 1.2.1.28
   H2O + NADP + o-Tolualdehyde <=> 2 H+ + NADPH + o-Toluate  (cytosol)

7. rxn03935 (rxn03935_c0), EC 1.2.1.28
   H2O + NADP + m-Tolualdehyde <=> 2 H+ + NADPH + m-toluate  (cytosol)

8. 3-hydroxybenzaldehyde:NAD+ oxidoreductase (rxn07482_c0), EC 1.2.1.28
   H2O + NAD + 3-Hydroxybenzaldehyde <=> 2 H+ + NADH + 3-Hydroxybenzoate  (cytosol)
   Genes: LS483403_1_545